EMBL GEMs Acidipropionibacterium acidipropionici CGMCC 1 2230: genome-scale metabolic model of Acidipropionibacterium acidipropionici CGMCC 1 2230
Built automatically with CarveMe from the RefSeq genome (Machado et al. 2018, PMID 30192979).

The model has 1453 reactions, 1031 metabolites and 788 genes. Metabolites by compartment: cytosol 705, periplasm 172, extracellular space 154.
The model file names no subsystems; reactions are grouped by the subsystem or pathway that their identifiers have in BiGG, VMH, KEGG or MetaCyc, so a group may be only a fragment of its pathway.

Subsystems (reactions, genes):
- Exchange and demand reactions: 156, 0
- Transport, Inner Membrane: 121, 76
- Cofactor and Prosthetic Group Biosynthesis: 115, 104
- Alternate Carbon Metabolism: 102, 86
- Glycerophospholipid metabolism: 86, 14
- Transport: 85, 99
- Nucleotide Salvage Pathway: 77, 41
- Transport, Outer Membrane Porin: 75, 2
- Cell Envelope Biosynthesis: 55, 31
- Transport, extracellular: 32, 23
- Inorganic Ion Transport and Metabolism: 32, 21
- Arginine and proline metabolism: 24, 26
- Glycolysis / Gluconeogenesis: 24, 34
- Purine and Pyrimidine Biosynthesis: 20, 27
- Tyrosine, Tryptophan, and Phenylalanine Metabolism: 19, 17
- Valine, leucine, and isoleucine metabolism: 18, 12
- Methionine Metabolism: 17, 13
- Oxidative Phosphorylation: 17, 29
- Folate Metabolism: 17, 13
- Histidine metabolism: 15, 16
- Murein Recycling: 14, 8
- Transport, Outer Membrane: 13, 2
- Threonine and Lysine Metabolism: 13, 18
- Pyruvate metabolism: 11, 12
- Cysteine Metabolism: 11, 13
- Reactions with no subsystem: 11, 7
- Pentose phosphate pathway: 11, 13
- Citric Acid Cycle: 10, 12
- Glycine and Serine Metabolism: 10, 15
- Membrane Metabolism: 9, 1
- Alanine and Aspartate Metabolism: 8, 10
- 4 hydroxyphenylacetate catabolism: 7, 3
- Membrane Lipid Metabolism: 7, 3
- Redox Metabolism: 7, 9
- Carbohydrates and related molecules: 7, 7
- Fatty Acid Metabolism: 7, 1
- Vitamins and Cofactor Biosynthesis: 6, 4
- Nitrogen metabolism: 6, 6
- Lysine metabolism: 6, 5
- Sterol Biosynthesis: 6, 3
- Amino acids and related molecules: 6, 3
- TCA cycle: 5, 5
- Central Metabolism: 5, 9
- Murein Biosynthesis: 5, 3
- Nucleotide Metabolism: 4, 4
- Amino Acid Metabolism: 4, 6
- Pyrimidine metabolism: 4, 3
- Polyprenyl Metabolism: 4, 1
- Galactose metabolism: 4, 2
- Glutamate metabolism: 4, 5
- Glycine, serine, alanine, and threonine metabolism: 4, 4
- Lysine biosynthesis: 3, 2
- Glycerolipid metabolism: 3, 4
- Sulfur metabolism: 3, 1
- Purine metabolism: 3, 2
- Methylglyoxal Metabolism: 3, 6
- Aromatic Compound degradation: 3, 1
- Starch and sucrose metabolism: 3, 5
- Fatty acid activation: 3, 2
- Fructose and mannose metabolism: 3, 4
- Glyoxylate and dicarboxylate metabolism: 3, 2
- Glyoxylate Metabolism: 3, 3
- Anaplerotic Reactions: 3, 4
- Pentose and glucuronate interconversions: 3, 3
- Nucleotides: 2, 3
- Coenzymes and prosthetic groups: 2, 2
- Glycine, serine and threonine metabolism: 2, 2
- Alternate Carbon and Nitrogen source, Amines and Polyamines Metabolism: 2, 2
- Butanoate metabolism: 2, 2
- Secondary transporters: 2, 1
- Riboflavin metabolism: 2, 2
- Fatty acid synthesis: 2, 0
- Energy Metabolism: 2, 1
- Respiratory chain: 2, 3
- Glucan Metabolism: 2, 2
- Propanoate metabolism: 2, 3
- Sugar Metabolism: 2, 2
- NAD Metabolism: 2, 2
- Biomass and maintenance functions: 2, 3
- Gluconeogenesis: 2, 3
- Respiration: 2, 2
- Cofactor Metabolism: 2, 2
- Xylan Metabolism: 2, 2
- Urea cycle and metabolism of amino groups: 1, 1
- Aminosugars metabolism: 1, 1
- Carbohydrate Metabolism: 1, 1
- Pyruvate Met: 1, 1
- Thiamine metabolism: 1, 1
- IMP Biosynthesis: 1, 2
- Ubiquinone Biosynthesis: 1, 1
- Starch metabolism: 1, 1
- beta-Alanine metabolism: 1, 0
- Other Amino Acid Metabolism: 1, 1
- Other function: 1, 1
- Transport, ABC system: 1, 3
- Folate biosynthesis: 1, 1
- Valine, leucine and isoleucine degradation: 1, 0
- Fatty Acid Degradation: 1, 1
- One carbon pool by folate: 1, 2
- Glycogen Metabolism: 1, 1
- Calvin cycle/Pentose phosphate pathway: 1, 0
- Glutathione metabolism: 1, 1
- Lipids: 1, 0
- Tyrosine metabolism: 1, 1
- Laminarine Metabolism: 1, 2
- Inositol phosphate metabolism: 1, 0
- 1 2 Propanediol Catabolism: 1, 2
- Inositol Metabolism: 1, 2
- Nicotinate and nicotinamide metabolism: 1, 1
- Other: 1, 0
- Nitrite metabolism: 1, 1
- CoA Biosynthesis: 1, 1
- Vitamin B6 metabolism: 1, 1
- ATP-driven transport: 1, 0
- Raffinose Metabolism: 1, 2
- Alternate Carbon source: 1, 1
- Glycogen and sucrose metabolism: 1, 1
- Oxidoreduction of electron transfer metabolites: 1, 1
- Sulfur Cysteine and methionine metabolism: 1, 0
- Cofactor and Prosthetic Group Metabolism: 1, 3
- Nucleotide interconversion: 1, 0
- Tryptophan metabolism: 1, 2
- Aminosugar metabolism: 1, 1

Biomass reaction Biomass reaction: 0.000215957 10-Formyltetrahydrofolate + 0.497466 L-Alanine + 0.000215957 S-Adenosyl-L-methionine + 0.286451 L-Arginine + 0.233442 L-Asparagine + 0.233442 L-Aspartate + 52.4155 ATP + 0.00504062 Calcium + 0.00504062 Chloride + 0.000557809 Coenzyme A + 9.68419e-05 Co2+ + 0.129292 CTP + 0.000686609 Cu2+ + 0.0886878 L-Cysteine + 0.0253397 DATP + 0.0261638 DCTP + 0.0261638 DGTP + 0.0253397 DTTP + 0.000215957 Flavin adenine dinucleotide oxidized + 0.00650293 Fe2+ + 0.00756142 Fe3+ + 0.254849 L-Glutamine + 0.254849 L-Glutamate + 0.59329 Glycine + 0.208303 GTP + 47.0666 H2O + 0.0917461 L-Histidine + 0.281354 L-Isoleucine + 0.189029 Potassium + 0.436303 L-Leucine + 0.332324 L-Lysine + 0.148832 L-Methionine + 0.00840103 Magnesium + 0.000215957 5,10-Methylenetetrahydrofolate + 0.000669178 Mn2+ + 9.68419e-05 Menaquinol 8 + 0.00177318 Nicotinamide adenine dinucleotide + 0.000432883 Nicotinamide adenine dinucleotide phosphate + 0.179414 L-Phenylalanine + 0.214074 L-Proline + 0.000215957 Pyridoxal 5'-phosphate + 0.000215957 Riboflavin + 0.208977 L-Serine + 0.004201 Sulfate + 0.000215957 5,6,7,8-Tetrahydrofolate + 0.000215957 Thiamine diphosphate + 0.245675 L-Threonine + 0.0550478 L-Tryptophan + 0.133541 L-Tyrosine + 0.0968419 Undecaprenyl-diphospho-N-acetylmuramoyl-(N-acetylglucosamine)-L-ala-D-glu-meso-2,6-diaminopimeloyl-D-ala-D-ala + 0.139553 UTP + 0.409798 L-Valine + 0.000330231 Zinc => 52.2462 ADP + 52.2462 H+ + 52.242 Phosphate + 0.749462 Diphosphate